# 1-Acyl-sn-glycero-3-phosphoglycerol (N-C16:0) metabolism (SMP0702745)

Organism: Halanaerobium hydrogeniformans
Category: Metabolite Pathway / Metabolic
Propagated by homology from SMP0653502

## Description
The metabolism of 1-Acyl-sn-glycero-3-phosphoethanolamine compounds represents a tightly coordinated sequence of biosynthetic and degradative processes that connect lipid metabolism with central carbon pathways such as glycolysis. The pathway typically begins with the formation of glycerol 3-phosphate, generated through the NADPH-dependent reduction of dihydroxyacetone phosphate (DHAP) by glycerol-3-phosphate dehydrogenase, linking the lipid pathway to glycolytic intermediates. This glycerol 3-phosphate then serves as a foundational scaffold for phospholipid biosynthesis. In the first acylation step, glycerol-3-phosphate acyltransferase transfers an acyl group from a corresponding acyl-CoA (such as lauroyl-, myristoyl-, or palmitoyl-CoA) to the sn-1 position, producing a lysophosphatidic acid (LysoPA) species. A second acyl chain, typically unsaturated, is added at the sn-2 position by 1-acylglycerol-3-phosphate O-acyltransferase, forming a fully acylated phosphatidic acid (PA). This PA is then activated by CDP-diglyceride synthetase using cytidine triphosphate (CTP) to yield CDP-diacylglycerol (CDP-DG), a key intermediate in the biosynthesis of phospholipids. Through the action of phosphatidylserine synthase, L-serine is incorporated to form phosphatidylserine (PS), which is subsequently decarboxylated by phosphatidylserine decarboxylase to produce phosphatidylethanolamine (PE). This PE can then undergo N-acylation of its ethanolamine headgroup, catalyzed by phospholipase A1, which transfers an additional acyl group (often saturated) from an acyl-CoA to form 1-Acyl-sn-glycero-3-phosphoethanolamine (N-acyl-PE). At this point, the N-acyl-PE molecule may function as a membrane-associated signaling or structural lipid. However, it can also be routed back into central metabolism. Glycerophosphoryl diester phosphodiesterase hydrolyzes the compound to yield 1-acyl-sn-glycerol 3-phosphate, ethanolamine, and a proton. The liberated ethanolamine is further catabolized by ethanolamine ammonia-lyase, which converts it into acetaldehyde and ammonia. Acetaldehyde is then oxidized by acetaldehyde dehydrogenase in the presence of NAD⁺ and Coenzyme A to form acetyl-CoA, a core metabolic intermediate that feeds directly into the TCA cycle or glycolysis via the acetyl-CoA.